One subsystem of iFLAV (SBGlab/iFLAV), a genome-scale metabolic model of Pseudomonas putida KT2440: 150 reactions and 11 genes.
The model file names no subsystems; reactions are grouped by the subsystem or pathway that their identifiers have in BiGG, VMH, KEGG or MetaCyc, so a group may be only a fragment of its pathway.

- 3 Hydroxy 4 acetylthiobutanyl CoA + H2O => 3 Hydroxy 4 acetylthiobutanoic acid + Coenzyme_A + H in the cytosol. 3 Hydroxy 4 Acetylthiobutanoyl CoA Hydrolase, encoded by PP_4762.
- R 3 Hydroxydecanoyl acyl carrier protein + Coenzyme_A <=> acyl carrier protein + R Hydroxydecanoyl CoA in the cytosol. 3 Hydroxyacyl ACPCoA Transacylase, encoded by PP_1408.
- R 3 Hydroxydodecanoyl acyl carrier protein + Coenzyme_A <=> acyl carrier protein + R 3 Hydroxydodecanoyl CoA in the cytosol. 3 Hydroxyacyl ACPCoA Transacylase, encoded by PP_1408.
- R 3 hydroxy cis dodec 5 enoyl acyl carrier protein + Coenzyme_A <=> acyl carrier protein + R Hydroxydodecanoyl 5 en CoA in the cytosol. 3 Hydroxyacyl ACPCoA Transacylase, encoded by PP_1408.
- R 3 Hydroxytetradecanoyl acyl carrier protein + Coenzyme_A <=> acyl carrier protein + R 3 hydroxytetradecanoyl coa in the cytosol. 3 Hydroxyacyl ACPCoA Transacylase, encoded by PP_1408.
- R 3 hydroxy cis myristol 7 eoyl acyl carrier protein + Coenzyme_A <=> acyl carrier protein + R 3 hydroxy cis myristol 7 eoyl CoA in the cytosol. 3 Hydroxyacyl ACPCoA Transacylase, encoded by PP_1408.
- R 3 Hydroxyhexanoyl acyl carrier protein + Coenzyme_A <=> acyl carrier protein + R Hydroxyhexanoyl CoA in the cytosol. 3 Hydroxyacyl ACPCoA Transacylase, encoded by PP_1408.
- R 3 Hydroxyoctanoyl acyl carrier protein + Coenzyme_A <=> acyl carrier protein + R Hydroxyoctanoyl CoA in the cytosol. 3 Hydroxyacyl ACPCoA Transacylase, encoded by PP_1408.
- Pre existent Polyhydroxyalkanoate granule + R Hydroxyoctanoyl CoA => C80 Medium chain length aliphatic Polyhydroxyalkanoate + Coenzyme_A in the cytosol. Poly 3 hydroxyalkanoate polymerase, encoded by PP_5003 or PP_5005.
- C80 Medium chain length aliphatic Polyhydroxyalkanoate + H2O => Pre existent Polyhydroxyalkanoate granule + R 3 hydroxyoctanoic acid + H in the cytosol. Poly 3 hydroxyalkanoate depolymerase C80, encoded by PP_5004.
- Pre existent Polyhydroxyalkanoate granule + R Hydroxydecanoyl CoA => C100 Medium chain length aliphatic Polyhydroxyalkanote + Coenzyme_A in the cytosol. Poly 3 hydroxyalkanoate polymerase, encoded by PP_5003 or PP_5005.
- C100 Medium chain length aliphatic Polyhydroxyalkanote + H2O => Pre existent Polyhydroxyalkanoate granule + R 3 hydroxydecanoic acid + H in the cytosol. Poly 3 hydroxyalkanoate depolymerase C100, encoded by PP_5004.
- Pre existent Polyhydroxyalkanoate granule + R 3 Hydroxy 4Z decenoyl CoA => C101 Medium chain length aliphatic Polyhydroxyalkanote + Coenzyme_A in the cytosol. Poly 3 hydroxyalkanoate polymerase, encoded by PP_5003 or PP_5005.
- C101 Medium chain length aliphatic Polyhydroxyalkanote + H2O => Pre existent Polyhydroxyalkanoate granule + R 3 Hydroxy 4Z decenic acid + H in the cytosol. Poly 3 hydroxyalkanoate depolymerase C101, encoded by PP_5004.
- Pre existent Polyhydroxyalkanoate granule + R 3 Hydroxydodecanoyl CoA => C120 Medium chain length Polyhydroxyalkanoate + Coenzyme_A in the cytosol. Poly 3 hydroxyalkanoate polymerase, encoded by PP_5003.
- C120 Medium chain length Polyhydroxyalkanoate + H2O => Pre existent Polyhydroxyalkanoate granule + R 3 Hydroxydodecanoic acid + H in the cytosol. Poly 3 hydroxyalkanoate depolymerase C120, encoded by PP_5004.
- Pre existent Polyhydroxyalkanoate granule + R Hydroxydodecanoyl 5 en CoA => C121 Medium chain length Polylydroxyalkanoate + Coenzyme_A in the cytosol. Poly 3 hydroxyalkanoate polymerase, encoded by PP_5003.
- C121 Medium chain length Polylydroxyalkanoate + H2O => Pre existent Polyhydroxyalkanoate granule + R 3 Hydroxydodecanoic 5 en acid + H in the cytosol. Poly 3 hydroxyalkanoate depolymerase C121, encoded by PP_5004.
- Pre existent Polyhydroxyalkanoate granule + R 3 hydroxy 6Z dodedecenyl CoA => C121d5 Medium chain length Polyhydroxyalkanoate + Coenzyme_A in the cytosol. Poly 3 hydroxyalkanoate polymerase, encoded by PP_5003.
- C121d5 Medium chain length Polyhydroxyalkanoate + H2O => Pre existent Polyhydroxyalkanoate granule + R 3 Hydroxydodecanoic 6 en acid + H in the cytosol. Poly 3 hydroxyalkanoate depolymerase C121d6, encoded by PP_5004.
- Pre existent Polyhydroxyalkanoate granule + R 3 hydroxytetradecanoyl coa => C140 Medium chain length Polylydroxyalkanoate + Coenzyme_A in the cytosol. Poly 3 hydroxyalkanoate polymerase, encoded by PP_5003.
- C140 Medium chain length Polylydroxyalkanoate + H2O => Pre existent Polyhydroxyalkanoate granule + R 3 Hydroxytetradecanoic acid + H in the cytosol. Poly 3 hydroxyalkanoate depolymerase C140, encoded by PP_5004.
- Pre existent Polyhydroxyalkanoate granule + R 3 hydroxy cis myristol 7 eoyl CoA => C141 Medium chain length Polyhydroxyalkanoate + Coenzyme_A in the cytosol. Poly 3 hydroxyalkanoate polymerase, encoded by PP_5003.
- C141 Medium chain length Polyhydroxyalkanoate + H2O => Pre existent Polyhydroxyalkanoate granule + R 3 hydroxy cis myristol 7 en + H in the cytosol. Poly 3 hydroxyalkanoate depolymerase C141, encoded by PP_5004.
- Pre existent Polyhydroxyalkanoate granule + R 3 hydroxy 5Z tetradecenyl CoA => C141 Medium chain length Polyhydroxyalkanoate cis 5 + Coenzyme_A in the cytosol. Poly 3 hydroxyalkanoate polymerase, encoded by PP_5003.
- C141 Medium chain length Polyhydroxyalkanoate cis 5 + H2O => Pre existent Polyhydroxyalkanoate granule + R 3 hydroxy 5Z tetradecenic acid + H in the cytosol. Poly 3 hydroxyalkanoate depolymerase C141, encoded by PP_5004.
- Pre existent Polyhydroxyalkanoate granule + R 3 hydroxy 5Z 8Z tetradecedienyl CoA => C142 Medium chain length Polyhydroxyalkanoate + Coenzyme_A in the cytosol. Poly 3 hydroxyalkanoate polymerase, encoded by PP_5003.
- C142 Medium chain length Polyhydroxyalkanoate + H2O => Pre existent Polyhydroxyalkanoate granule + R 3 hydroxy 5Z 8Z tetradecedienic acid + H in the cytosol. Poly 3 hydroxyalkanoate depolymerase C142, encoded by PP_5004.
- Pre existent Polyhydroxyalkanoate granule + R Hydroxyhexanoyl CoA => C60 Medium chain length aliphatic Polyhydroxyalkanoate + Coenzyme_A in the cytosol. Poly 3 hydroxyalkanoate polymerase, encoded by PP_5003 or PP_5005.
- C60 Medium chain length aliphatic Polyhydroxyalkanoate + H2O => Pre existent Polyhydroxyalkanoate granule + R 3 hydroxyhexanoic acid + H in the cytosol. Poly 3 hydroxyalkanoate depolymerase C60, encoded by PP_5004.
- R 3 Hydroxybutanoyl CoA + Pre existent Polyhydroxyalkanoate granule => C40 Medium chain length aliphatic Polyhydroxyalcanoate + Coenzyme_A in the cytosol. Poly 3 hydroxyalkanoate polymerase R 3 Hydroxybutanoyl CoA, encoded by PP_5003 or PP_5005.
- C40 Medium chain length aliphatic Polyhydroxyalcanoate + H2O => Pre existent Polyhydroxyalkanoate granule + R 3 Hydroxybutanoate + H in the cytosol. Poly 3 hydroxyalkanoate depolymerase C40, encoded by PP_5004.
- Pre existent Polyhydroxyalkanoate granule + R 3 Hydroxpypentoyl CoA => C50 Medium chain length aliphatic Polyhydroxyalkanoate + Coenzyme_A in the cytosol. Poly 3 hydroxyalkanoate polymerase R 3 Hydroxypentanoyl CoA, encoded by PP_5005 or PP_5003.
- C50 Medium chain length aliphatic Polyhydroxyalkanoate + H2O => Pre existent Polyhydroxyalkanoate granule + R 3 Hydroxypentanoic acid + H in the cytosol. Poly 3 hydroxyalkanoate depolymerase C50, encoded by PP_5004.
- Pre existent Polyhydroxyalkanoate granule + R 3 Hydroxyheptanoyl CoA => C70 Medium chain length aliphatic Polyhydroxyalkanoate + Coenzyme_A in the cytosol. Poly 3 hydroxyalkanoate polymerase R 3 Hydroxyheptanoyl CoA, encoded by PP_5005 or PP_5003.
- C70 Medium chain length aliphatic Polyhydroxyalkanoate + H2O => Pre existent Polyhydroxyalkanoate granule + R 3 hydroxyheptanoic acid + H in the cytosol. Poly 3 hydroxyalkanoate depolymerase C70, encoded by PP_5004.
- Pre existent Polyhydroxyalkanoate granule + R 3 Hydroxynonanoyl CoA => C90 Medium chain length aliphatic Polyhydroxyalkanoate + Coenzyme_A in the cytosol. Poly 3 hydroxyalkanoate polymerase R 3 Hydroxynonanoyl CoA, encoded by PP_5005 or PP_5003.
- C90 Medium chain length aliphatic Polyhydroxyalkanoate + H2O => Pre existent Polyhydroxyalkanoate granule + R 3 hydroxynonanoic acid + H in the cytosol. Poly 3 hydroxyalkanoate depolymerase C90, encoded by PP_5004.
- Pre existent Polyhydroxyalkanoate granule + R 3 Hydroxyphenyldecanoyl CoA => C100 Medium chain length phenyl Polyhydroxyalkanoate + Coenzyme_A in the cytosol. Poly 3 hydroxyalkanoate polymerase R 3 Hydroxyphenyldecanoyl CoA, encoded by PP_5003.
- C100 Medium chain length phenyl Polyhydroxyalkanoate + H2O => Pre existent Polyhydroxyalkanoate granule + R 3 Hydroxy 10 phenyldecanoic acid + H in the cytosol. Poly 3 hydroxyalkanoate depolymerase Phenyl C100, encoded by PP_5004.
- Pre existent Polyhydroxyalkanoate granule + R 3 Hydroxyphenylbutanoyl CoA => C40 Medium chain length phenyl Polyhydroxyalkanoate + Coenzyme_A in the cytosol. Poly 3 hydroxyalkanoate polymerase R 3 Hydroxyphenylbutyryl CoA, encoded by PP_5003.
- C40 Medium chain length phenyl Polyhydroxyalkanoate + H2O => Pre existent Polyhydroxyalkanoate granule + R 3 Hydroxyphenylbutanoic acid + H in the cytosol. Poly 3 hydroxyalkanoate depolymerase Phenyl C40, encoded by PP_5004.
- Pre existent Polyhydroxyalkanoate granule + R 3 Hydroxyphenylpentanoyl CoA => C50 Medium chaing length phenyl Polyhydroxyalkanoate + Coenzyme_A in the cytosol. Poly 3 hydroxyalkanoate polymerase R 3 Hydroxyphenylpentanoyl CoA, encoded by PP_5005 or PP_5003.
- C50 Medium chaing length phenyl Polyhydroxyalkanoate + H2O => Pre existent Polyhydroxyalkanoate granule + R 3 Hydroxy 5 phenylpentanoic acic + H in the cytosol. Poly 3 hydroxyalkanoate depolymerase Phenyl C50, encoded by PP_5004.
- Pre existent Polyhydroxyalkanoate granule + R 3 Hydroxyphenylhexanoyl CoA => C60 Medium chaing length phenyl Polyhydroxyalkanoate + Coenzyme_A in the cytosol. Poly 3 hydroxyalkanoate polymerase R 3 Hydroxyphenylhexanoyl CoA, encoded by PP_5003.
- C60 Medium chaing length phenyl Polyhydroxyalkanoate + H2O => Pre existent Polyhydroxyalkanoate granule + R 3 Hydroxy 6 phenylhexanoic acid + H in the cytosol. Poly 3 hydroxyalkanoate depolymerase Phenyl C60, encoded by PP_5004.
- Pre existent Polyhydroxyalkanoate granule + R 3 Hydroxyphenylheptanoyl CoA => C70 Medium chain length phenyl Polyhydroxyalkanoate + Coenzyme_A in the cytosol. Poly 3 hydroxyalkanoate polymerase R 3 Hydroxyphenylheptanoyl CoA, encoded by PP_5003.
- C70 Medium chain length phenyl Polyhydroxyalkanoate + H2O => Pre existent Polyhydroxyalkanoate granule + R 3 Hydroxy 7 phenylheptanoic acid + H in the cytosol. Poly 3 hydroxyalkanoate depolymerase Phenyl C70, encoded by PP_5004.
- Pre existent Polyhydroxyalkanoate granule + R 3 Hydroxyphenyloctanoyl CoA => C80 Medium chain length phenyl Polyhydroxyalkanoate + Coenzyme_A in the cytosol. Poly 3 hydroxyalkanoate polymerase R 3 Hydroxyphenyloctanoyl CoA, encoded by PP_5003.
- C80 Medium chain length phenyl Polyhydroxyalkanoate + H2O => Pre existent Polyhydroxyalkanoate granule + R 3 Hydroxy 8 phenyloctanoic acid + H in the cytosol. Poly 3 hydroxyalkanoate depolymerase Phenyl C80, encoded by PP_5004.
- Pre existent Polyhydroxyalkanoate granule + R 3 Hydroxyphenylnonanoyl CoA => C90 Medium chain length phenyl Polyhydroxyalkanoate + Coenzyme_A in the cytosol. Poly 3 hydroxyalkanoate polymerase R 3 Hydroxyphenylnonanoyl CoA, encoded by PP_5003.
- C90 Medium chain length phenyl Polyhydroxyalkanoate + H2O => Pre existent Polyhydroxyalkanoate granule + R 3 Hydroxy 9 phenylnonanoic acid + H in the cytosol. Poly 3 hydroxyalkanoate depolymerase Phenyl C90, encoded by PP_5004.
- Pre existent Polyhydroxyalkanoate granule + R 3 Hydroxy 4 acetylthiobutanyl CoA => C40 Medium chain length acetylthio Polyhydroxyalkanoate + Coenzyme_A in the cytosol. Poly 3 hydroxyalkanoate polymerase R 3 Hydroxyacetylthiobutanoyl CoA, encoded by PP_5003 or PP_5005.
- C40 Medium chain length acetylthio Polyhydroxyalkanoate + H2O => Pre existent Polyhydroxyalkanoate granule + R 3 Hydroxy 4 acetylthiobutanoic acid + H in the cytosol. Poly 3 hydroxyalkanoate depolymerase Acetylthio C40, encoded by PP_5004.
- Pre existent Polyhydroxyalkanoate granule + R 3 Hydroxy 6 acetylthiohexanoyl CoA => C60 Medium chain length acetylthio Polyhydroxyalkanoate + Coenzyme_A in the cytosol. Poly 3 hydroxyalkanoate polymerase R 3 Hydroxyacetylthiohexanoyl CoA, encoded by PP_5003 or PP_5005.
- C60 Medium chain length acetylthio Polyhydroxyalkanoate + H2O => Pre existent Polyhydroxyalkanoate granule + R 3 Hydroxy 6acetylthiohexanoic acid + H in the cytosol. Poly 3 hydroxyalkanoate depolymerase Acetylthio C60, encoded by PP_5004.
- R 3 Hydroxy 6acetylthiohexanoic acid + ATP + Coenzyme_A => R 3 Hydroxy 6 acetylthiohexanoyl CoA + AMP + Diphosphate in the cytosol. R 3 Hydroxyacid Acyl CoA Synthetase Acetylthio C60, encoded by PP_4549 or PP_4550.
- R 3 Hydroxy 6 acetylthiohexanoyl CoA <=> 6 acetylthiohex 2 enoyl CoA + H2O in the cytosol. 3 hydroxyacyl Coa dehydratase 3R 3 hydroxy 6 acetylthiohexanoyl CoA, encoded by PP_4817 or PP_4552.
- R 3 Hydroxy 6 acetylthiohexanoyl CoA + H2O => R 3 Hydroxy 6acetylthiohexanoic acid + Coenzyme_A + H in the cytosol. R hydroxy acetylthio acyl CoA thioesterase Acetylthio C60, encoded by PP_4762.
- R 3 hydroxydecanoic acid + ATP + Coenzyme_A => R Hydroxydecanoyl CoA + AMP + Diphosphate in the cytosol. R 3 Hydroxyacid Acyl CoA Synthetase C100, encoded by PP_4549 or PP_4550 or PP_0763.
- R Hydroxydecanoyl CoA <=> trans Dec 2 enoyl CoA + H2O in the cytosol. 3 hydroxyacyl Coa dehydratase 3R 3 hydroxydecanoyl CoA, encoded by PP_4817.
- R Hydroxydecanoyl CoA + H2O => R 3 hydroxydecanoic acid + Coenzyme_A + H in the cytosol. R hydroxy acyl CoA thioesterase C100, encoded by PP_4762.
- R 3 Hydroxy 4Z decenic acid + ATP + Coenzyme_A => R 3 Hydroxy 4Z decenoyl CoA + AMP + Diphosphate in the cytosol. R 3 Hydroxyacid Acyl CoA Synthetase C101, encoded by PP_4549 or PP_4550 or PP_0763.
- R 3 Hydroxy 4Z decenoyl CoA <=> 2 trans 4 cis decadienoyl CoA + H2O in the cytosol. 3 hydroxyacyl Coa dehydratase R 3 hydroxy 4Z decenyl CoA, encoded by PP_4817.
- R 3 Hydroxy 4Z decenoyl CoA + H2O => R 3 Hydroxy 4Z decenic acid + Coenzyme_A + H in the cytosol. R hydroxy phenyl acyl CoA thioesterase C101, encoded by PP_4762.
- R 3 Hydroxydodecanoic acid + ATP + Coenzyme_A => R 3 Hydroxydodecanoyl CoA + AMP + Diphosphate in the cytosol. R 3 Hydroxyacid Acyl CoA Synthetase C120, encoded by PP_4549 or PP_4550 or PP_0763.
- R 3 Hydroxydodecanoyl CoA <=> trans Dodec 2 enoyl CoA + H2O in the cytosol. 3 hydroxyacyl Coa dehydratase 3R 3 hydroxydodecanoyl CoA, encoded by PP_4817.
- R 3 Hydroxydodecanoyl CoA + H2O => R 3 Hydroxydodecanoic acid + Coenzyme_A + H in the cytosol. R hydroxy acyl CoA thioesterase C120, encoded by PP_4762.
- R 3 Hydroxydodecanoic 5 en acid + ATP + Coenzyme_A => R Hydroxydodecanoyl 5 en CoA + AMP + Diphosphate in the cytosol. R 3 Hydroxyacid Acyl CoA Synthetase C121, encoded by PP_4549 or PP_4550 or PP_0763.
- R Hydroxydodecanoyl 5 en CoA <=> trans cis dodedeca 2 5 dienoyl CoA + H2O in the cytosol. 3 hydroxyacyl Coa dehydratase 3R 3 hydroxy 5Z dodedecenyl CoA, encoded by PP_4817.
- R Hydroxydodecanoyl 5 en CoA + H2O => R 3 Hydroxydodecanoic 5 en acid + Coenzyme_A + H in the cytosol. R hydroxy acyl CoA thioesterase C121, encoded by PP_4762.
- R 3 Hydroxydodecanoic 6 en acid + ATP + Coenzyme_A => R 3 hydroxy 6Z dodedecenyl CoA + AMP + Diphosphate in the cytosol. R 3 Hydroxyacid Acyl CoA Synthetase C121d6, encoded by PP_4549 or PP_4550 or PP_0763.
- R 3 hydroxy 6Z dodedecenyl CoA <=> trans cis dodedec 2 6 dienoyl CoA + H2O in the cytosol. 3 hydroxyacyl Coa dehydratase R 3 hydroxy 6Z dodedecenyl CoA, encoded by PP_4817.
- R 3 hydroxy 6Z dodedecenyl CoA + H2O => R 3 Hydroxydodecanoic 6 en acid + Coenzyme_A + H in the cytosol. R hydroxy acyl CoA thioesterase C121d6, encoded by PP_4762.
- R 3 Hydroxytetradecanoic acid + ATP + Coenzyme_A => R 3 hydroxytetradecanoyl coa + AMP + Diphosphate in the cytosol. R 3 Hydroxyacid Acyl CoA Synthetase C140, encoded by PP_4549 or PP_4550 or PP_0763.
- R 3 hydroxytetradecanoyl coa <=> H2O + trans Tetradec 2 enoyl CoA in the cytosol. 3 hydroxyacyl Coa dehydratase 3R 3 hydroxytetradecanoyl CoA, encoded by PP_4817.
- R 3 hydroxytetradecanoyl coa + H2O => R 3 Hydroxytetradecanoic acid + Coenzyme_A + H in the cytosol. R hydroxy acyl CoA thioesterase C140, encoded by PP_4762.
- R 3 hydroxy cis myristol 7 en + ATP + Coenzyme_A => R 3 hydroxy cis myristol 7 eoyl CoA + AMP + Diphosphate in the cytosol. R 3 Hydroxyacid Acyl CoA Synthetase C141, encoded by PP_4549 or PP_4550 or PP_0763.
- R 3 hydroxy cis myristol 7 eoyl CoA <=> H2O + trans cis tetradeca 2 7 dienoyl CoA in the cytosol. 3 hydroxyacyl Coa dehydratase 3R 3 hydroxy 7Z tetradecenyl CoA, encoded by PP_4817.
- R 3 hydroxy cis myristol 7 eoyl CoA + H2O => R 3 hydroxy cis myristol 7 en + Coenzyme_A + H in the cytosol. R hydroxy acyl CoA thioesterase C141, encoded by PP_4762.
- R 3 hydroxy 5Z tetradecenic acid + ATP + Coenzyme_A => R 3 hydroxy 5Z tetradecenyl CoA + AMP + Diphosphate in the cytosol. R 3 Hydroxyacid Acyl CoA Synthetase C141, encoded by PP_4549 or PP_4550 or PP_0763.
- R 3 hydroxy 5Z tetradecenyl CoA <=> H2O + trans cis tetradeca 2 5 dienoyl CoA in the cytosol. 3 hydroxyacyl Coa dehydratase 3R 3 hydroxy 5Z tetradecenyl CoA, encoded by PP_4817.
- R 3 hydroxy 5Z tetradecenyl CoA + H2O => R 3 hydroxy 5Z tetradecenic acid + Coenzyme_A + H in the cytosol. R hydroxy acyl CoA thioesterase C141, encoded by PP_4762.
- R 3 hydroxy 5Z 8Z tetradecedienic acid + ATP + Coenzyme_A => R 3 hydroxy 5Z 8Z tetradecedienyl CoA + AMP + Diphosphate in the cytosol. R 3 Hydroxyacid Acyl CoA Synthetase C142, encoded by PP_4549 or PP_4550 or PP_0763.
- R 3 hydroxy 5Z 8Z tetradecedienyl CoA <=> H2O + trans cis cis tetradec 2 5 8 trienoyl CoA in the cytosol. 3 hydroxyacyl Coa dehydratase 3R 3 hydroxy 5Z 8Z tetradecedienyl CoA, encoded by PP_4817.
- R 3 hydroxy 5Z 8Z tetradecedienyl CoA + H2O => R 3 hydroxy 5Z 8Z tetradecedienic acid + Coenzyme_A + H in the cytosol. R hydroxy acyl CoA thioesterase C142, encoded by PP_4762.
- R 3 Hydroxyhexadecanoic acid + ATP + Coenzyme_A => R 3 Hydroxyhexadecanoyl CoA + AMP + Diphosphate in the cytosol. R 3 Hydroxyacid Acyl CoA Synthetase C160, encoded by PP_0763 or PP_4549 or PP_4550.
- R 3 Hydroxyhexadecanoyl CoA <=> H2O + trans Hexadec 2 enoyl CoA in the cytosol. 3 hydroxyacyl Coa dehydratase 3R 3 hydroxyhexadecanoyl CoA, encoded by PP_4817.
- R 3 Hydroxyhexadecanoyl CoA + H2O => R 3 Hydroxyhexadecanoic acid + Coenzyme_A + H in the cytosol. R hydroxy acyl CoA thioesterase C160, encoded by PP_4762.
- ATP + R 3 Hydroxybutanoate + Coenzyme_A => R 3 Hydroxybutanoyl CoA + AMP + Diphosphate in the cytosol. R 3 Hydroxyacid Acyl CoA Synthetase C40, encoded by PP_4549 or PP_4550 or PP_0763.
- R 3 Hydroxypentanoic acid + ATP + Coenzyme_A => R 3 Hydroxpypentoyl CoA + AMP + Diphosphate in the cytosol. R 3 Hydroxyacid Acyl CoA Synthetase C50, encoded by PP_4549 or PP_4550 or PP_0763.
- R 3 Hydroxpypentoyl CoA <=> H2O + Pent 2 enoyl CoA in the cytosol. 3 hydroxyacyl Coa dehydratase 3R 3 hydroxypentanoyl CoA, encoded by PP_4817 or PP_4552.
- R 3 Hydroxpypentoyl CoA + H2O => R 3 Hydroxypentanoic acid + Coenzyme_A + H in the cytosol. R hydroxy acyl CoA thioesterase C50, encoded by PP_4762.
- R 3 hydroxyhexanoic acid + ATP + Coenzyme_A => R Hydroxyhexanoyl CoA + AMP + Diphosphate in the cytosol. R 3 Hydroxyacid Acyl CoA Synthetase C60, encoded by PP_4549 or PP_4550 or PP_0763.
- R Hydroxyhexanoyl CoA <=> H2O + trans Hex 2 enoyl CoA in the cytosol. 3 hydroxyacyl Coa dehydratase 3R 3 hydroxyhexanoyl CoA, encoded by PP_4552 or PP_4817.
- R Hydroxyhexanoyl CoA + H2O => R 3 hydroxyhexanoic acid + Coenzyme_A + H in the cytosol. R hydroxy acyl CoA thioesterase C60, encoded by PP_4762.
- R 3 hydroxyheptanoic acid + ATP + Coenzyme_A => R 3 Hydroxyheptanoyl CoA + AMP + Diphosphate in the cytosol. R 3 Hydroxyacid Acyl CoA Synthetase C70, encoded by PP_4549 or PP_4550 or PP_0763.
- R 3 Hydroxyheptanoyl CoA <=> H2O + Hep 2 enoyl CoA in the cytosol. 3 hydroxyacyl Coa dehydratase 3R 3 hydroxyheptanoyl CoA, encoded by PP_4817 or PP_4552.
- R 3 Hydroxyheptanoyl CoA + H2O => R 3 hydroxyheptanoic acid + Coenzyme_A + H in the cytosol. R hydroxy acyl CoA thioesterase C70, encoded by PP_4762.
- R 3 hydroxyoctanoic acid + ATP + Coenzyme_A => R Hydroxyoctanoyl CoA + AMP + Diphosphate in the cytosol. R 3 Hydroxyacid Acyl CoA Synthetase C80, encoded by PP_4549 or PP_4550 or PP_0763.
- R Hydroxyoctanoyl CoA <=> H2O + trans Oct 2 enoyl CoA in the cytosol. 3 hydroxyacyl Coa dehydratase 3R 3 hydroxyoctanoyl CoA, encoded by PP_4552 or PP_4817.
- R Hydroxyoctanoyl CoA + H2O => R 3 hydroxyoctanoic acid + Coenzyme_A + H in the cytosol. R hydroxy acyl CoA thioesterase C80, encoded by PP_4762.
- R 3 hydroxynonanoic acid + ATP + Coenzyme_A => R 3 Hydroxynonanoyl CoA + AMP + Diphosphate in the cytosol. R 3 Hydroxyacid Acyl CoA Synthetase C90, encoded by PP_4549 or PP_4550 or PP_0763.
- R 3 Hydroxynonanoyl CoA <=> H2O + nona 2 enoyl CoA in the cytosol. 3 hydroxyacyl Coa dehydratase 3R 3 hydroxynonanoyl CoA, encoded by PP_4817 or PP_4552.
- R 3 Hydroxynonanoyl CoA + H2O => R 3 hydroxynonanoic acid + Coenzyme_A + H in the cytosol. R hydroxy acyl CoA thioesterase C90, encoded by PP_4762.
- R 3 Hydroxy 10 phenyldecanoic acid + ATP + Coenzyme_A => R 3 Hydroxyphenyldecanoyl CoA + AMP + Diphosphate in the cytosol. R 3 Hydroxyacid Acyl CoA Synthetase Phenyl C100, encoded by PP_4549 or PP_4550.
- R 3 Hydroxyphenyldecanoyl CoA <=> H2O + Phenyl deca 2 enoyl CoA in the cytosol. 3 hydroxyacyl Coa dehydratase 3R 3 hydroxyphenyldecanoyl CoA, encoded by PP_4817.
- R 3 Hydroxyphenyldecanoyl CoA + H2O => R 3 Hydroxy 10 phenyldecanoic acid + Coenzyme_A + H in the cytosol. R hydroxy phenyl acyl CoA thioesterase Phenyl C100, encoded by PP_4762.
- R 3 Hydroxyphenylbutanoic acid + ATP + Coenzyme_A => R 3 Hydroxyphenylbutanoyl CoA + AMP + Diphosphate in the cytosol. R 3 Hydroxyacid Acyl CoA Synthetase Phenyl C40, encoded by PP_4549 or PP_4550.
- R 3 Hydroxyphenylbutanoyl CoA <=> H2O + 4 Phenyl but 2 enoyl CoA in the cytosol. 3 hydroxyacyl Coa dehydratase 3R 3 hydroxyphenylbutanoyl CoA, encoded by PP_4817.
- R 3 Hydroxyphenylbutanoyl CoA + H2O => R 3 Hydroxyphenylbutanoic acid + Coenzyme_A + H in the cytosol. R hydroxy phenyl acyl CoA thioesterase Phenyl C40, encoded by PP_4762.
- R 3 Hydroxy 5 phenylpentanoic acic + ATP + Coenzyme_A => R 3 Hydroxyphenylpentanoyl CoA + AMP + Diphosphate in the cytosol. R 3 Hydroxyacid Acyl CoA Synthetase Phenyl C50, encoded by PP_4549 or PP_4550.
- R 3 Hydroxyphenylpentanoyl CoA <=> H2O + Phenyl pent 2 enoyl CoA in the cytosol. 3 hydroxyacyl Coa dehydratase 3R 3 hydroxyphenylpentanoyl CoA, encoded by PP_4817 or PP_4552.
- R 3 Hydroxyphenylpentanoyl CoA + H2O => R 3 Hydroxy 5 phenylpentanoic acic + Coenzyme_A + H in the cytosol. R hydroxy phenyl acyl CoA thioesterase Phenyl C50, encoded by PP_4762.
- R 3 Hydroxy 6 phenylhexanoic acid + ATP + Coenzyme_A => R 3 Hydroxyphenylhexanoyl CoA + AMP + Diphosphate in the cytosol. R 3 Hydroxyacid Acyl CoA Synthetase Phenyl C60, encoded by PP_4549 or PP_4550.
- R 3 Hydroxyphenylhexanoyl CoA <=> H2O + Phenyl hexa 2 enoyl CoA in the cytosol. 3 hydroxyacyl Coa dehydratase 3R 3 hydroxyphenylhexanoyl CoA, encoded by PP_4817 or PP_4552.
- R 3 Hydroxyphenylhexanoyl CoA + H2O => R 3 Hydroxy 6 phenylhexanoic acid + Coenzyme_A + H in the cytosol. R hydroxy phenyl acyl CoA thioesterase Phenyl C60, encoded by PP_4762.
- R 3 Hydroxy 7 phenylheptanoic acid + ATP + Coenzyme_A => R 3 Hydroxyphenylheptanoyl CoA + AMP + Diphosphate in the cytosol. R 3 Hydroxyacid Acyl CoA Synthetase Phenyl C70, encoded by PP_4549 or PP_4550.
- R 3 Hydroxyphenylheptanoyl CoA <=> H2O + Phenyl hepta 2 enoyl CoA in the cytosol. 3 hydroxyacyl Coa dehydratase 3R 3 hydroxyphenylheptanoyl CoA, encoded by PP_4817 or PP_4552.
- R 3 Hydroxyphenylheptanoyl CoA + H2O => R 3 Hydroxy 7 phenylheptanoic acid + Coenzyme_A + H in the cytosol. R hydroxy phenyl acyl CoA thioesterase Phenyl C70, encoded by PP_4762.
- R 3 Hydroxy 8 phenyloctanoic acid + ATP + Coenzyme_A => R 3 Hydroxyphenyloctanoyl CoA + AMP + Diphosphate in the cytosol. R 3 Hydroxyacid Acyl CoA Synthetase Phenyl C80, encoded by PP_4549 or PP_4550.
- R 3 Hydroxyphenyloctanoyl CoA <=> H2O + Phenyl octa 2 enoyl CoA in the cytosol. 3 hydroxyacyl Coa dehydratase 3R 3 hydroxyphenyloctanoyl CoA, encoded by PP_4817 or PP_4552.
- R 3 Hydroxyphenyloctanoyl CoA + H2O => R 3 Hydroxy 8 phenyloctanoic acid + Coenzyme_A + H in the cytosol. R hydroxy phenyl acyl CoA thioesterase Phenyl C80, encoded by PP_4762.
- R 3 Hydroxy 9 phenylnonanoic acid + ATP + Coenzyme_A => R 3 Hydroxyphenylnonanoyl CoA + AMP + Diphosphate in the cytosol. R 3 Hydroxyacid Acyl CoA Synthetase Phenyl C90, encoded by PP_4549 or PP_4550.
- R 3 Hydroxyphenylnonanoyl CoA <=> H2O + Phenyl nona 2 enoyl CoA in the cytosol. 3 hydroxyacyl Coa dehydratase 3R 3 hydroxyphenylnonanoyl CoA, encoded by PP_4817 or PP_4552.
- R 3 Hydroxyphenylnonanoyl CoA + H2O => R 3 Hydroxy 9 phenylnonanoic acid + Coenzyme_A + H in the cytosol. R hydroxy phenyl acyl CoA thioesterase Phenyl C90, encoded by PP_4762.
- R 3 Hydroxy 4 acetylthiobutanoic acid + ATP + Coenzyme_A => R 3 Hydroxy 4 acetylthiobutanyl CoA + AMP + Diphosphate in the cytosol. R 3 Hydroxyacid Acyl CoA Synthetase Acetylthio C40, encoded by PP_4549 or PP_4550.
- R 3 Hydroxy 4 acetylthiobutanyl CoA <=> 4 acetylthiobut 2 enoyl CoA + H2O in the cytosol. 3 hydroxyacyl Coa dehydratase 3R 3 hydroxy 4 acetylthiobutanoyl CoA, encoded by PP_4817.
- R 3 Hydroxy 4 acetylthiobutanyl CoA + H2O => R 3 Hydroxy 4 acetylthiobutanoic acid + Coenzyme_A + H in the cytosol. R hydroxy acetylthio acyl CoA thioesterase Acetylthio C40, encoded by PP_4762.
- 3 Oxophenylnonanoyl CoA + H + Nicotinamide adenine dinucleotide phosphate reduced <=> R 3 Hydroxyphenylnonanoyl CoA + NADP+ in the cytosol. R Hydroxyacyl CoANADP oxidoreductase, encoded by PP_1914.
- 3 Oxophenyloctanoyl CoA + H + Nicotinamide adenine dinucleotide phosphate reduced <=> R 3 Hydroxyphenyloctanoyl CoA + NADP+ in the cytosol. R Hydroxyacyl CoANADP oxidoreductase, encoded by PP_1914.
- 3 Oxophenylheptanoyl CoA + H + Nicotinamide adenine dinucleotide phosphate reduced <=> R 3 Hydroxyphenylheptanoyl CoA + NADP+ in the cytosol. R Hydroxyacyl CoANADP oxidoreductase, encoded by PP_1914.
- 3 Oxophenylhexanoyl CoA + H + Nicotinamide adenine dinucleotide phosphate reduced <=> R 3 Hydroxyphenylhexanoyl CoA + NADP+ in the cytosol. R Hydroxyacyl CoANADP oxidoreductase, encoded by PP_1914.
- 3 Oxophenylpentanoyl CoA + H + Nicotinamide adenine dinucleotide phosphate reduced <=> R 3 Hydroxyphenylpentanoyl CoA + NADP+ in the cytosol. R Hydroxyacyl CoANADP oxidoreductase, encoded by PP_1914.
- 3 Oxophenylbutanoyl CoA + H + Nicotinamide adenine dinucleotide phosphate reduced <=> R 3 Hydroxyphenylbutanoyl CoA + NADP+ in the cytosol. R Hydroxyacyl CoANADP oxidoreductase, encoded by PP_1914.
- 3 Oxophenyldecanoyl CoA + H + Nicotinamide adenine dinucleotide phosphate reduced <=> R 3 Hydroxyphenyldecanoyl CoA + NADP+ in the cytosol. R Hydroxyacyl CoANADP oxidoreductase, encoded by PP_1914.
- 3 Oxononanoyl CoA + H + Nicotinamide adenine dinucleotide phosphate reduced <=> R 3 Hydroxynonanoyl CoA + NADP+ in the cytosol. 3R 3 Hydroxyacyl CoANADP oxidoreductase, encoded by PP_1914.
- 3 Oxooctanoyl CoA + H + Nicotinamide adenine dinucleotide phosphate reduced <=> R Hydroxyoctanoyl CoA + NADP+ in the cytosol. 3R 3 Hydroxyacyl CoANADP oxidoreductase (EC 1.1.1.36), encoded by PP_1914.
- 3 oxoheptanoyl CoA + H + Nicotinamide adenine dinucleotide phosphate reduced <=> R 3 Hydroxyheptanoyl CoA + NADP+ in the cytosol. 3R 3 Hydroxyacyl CoANADP oxidoreductase, encoded by PP_1914.
- 3 Oxohexanoyl CoA + H + Nicotinamide adenine dinucleotide phosphate reduced <=> R Hydroxyhexanoyl CoA + NADP+ in the cytosol. 3R 3 Hydroxyacyl CoANADP oxidoreductase (EC 1.1.1.36), encoded by PP_1914.
- 3 oxo 5Z 8Z tetradec dienyl CoA + H + Nicotinamide adenine dinucleotide phosphate reduced <=> R 3 hydroxy 5Z 8Z tetradecedienyl CoA + NADP+ in the cytosol. R Hydroxyacyl CoANADP oxidoreductase, encoded by PP_1914.
- 3 oxo 5Z tetradecenyl CoA + H + Nicotinamide adenine dinucleotide phosphate reduced <=> R 3 hydroxy 5Z tetradecenyl CoA + NADP+ in the cytosol. R Hydroxyacyl CoANADP oxidoreductase, encoded by PP_1914.
- 3 oxo 7Z tetradecenyl CoA + H + Nicotinamide adenine dinucleotide phosphate reduced <=> R 3 hydroxy cis myristol 7 eoyl CoA + NADP+ in the cytosol. R Hydroxyacyl CoANADP oxidoreductase, encoded by PP_1914.
- 3 Oxotetradecanoyl CoA + H + Nicotinamide adenine dinucleotide phosphate reduced <=> R 3 hydroxytetradecanoyl coa + NADP+ in the cytosol. 3R 3 Hydroxyacyl CoANADP oxidoreductase (EC 1.1.1.36), encoded by PP_1914.
- 3 oxo 6Z dodedecenyl CoA + H + Nicotinamide adenine dinucleotide phosphate reduced <=> R 3 hydroxy 6Z dodedecenyl CoA + NADP+ in the cytosol. R Hydroxyacyl CoANADP oxidoreductase, encoded by PP_1914.
- 3 oxo 5Z dodedecenyl CoA + H + Nicotinamide adenine dinucleotide phosphate reduced <=> R Hydroxydodecanoyl 5 en CoA + NADP+ in the cytosol. R Hydroxyacyl CoANADP oxidoreductase, encoded by PP_1914.
- 3 Oxododecanoyl CoA + H + Nicotinamide adenine dinucleotide phosphate reduced <=> R 3 Hydroxydodecanoyl CoA + NADP+ in the cytosol. R Hydroxyacyl CoANADP oxidoreductase, encoded by PP_1914.
- 3 oxo 4Z decenoyl CoA + H + Nicotinamide adenine dinucleotide phosphate reduced <=> R 3 Hydroxy 4Z decenoyl CoA + NADP+ in the cytosol. 3R 3 Hydroxyacyl CoANADP oxidoreductase, encoded by PP_1914.
- 3 Oxodecanoyl CoA + H + Nicotinamide adenine dinucleotide phosphate reduced <=> R Hydroxydecanoyl CoA + NADP+ in the cytosol. 3R 3 Hydroxyacyl CoANADP oxidoreductase (EC 1.1.1.36), encoded by PP_1914.
- 3 Oxo 6 acetylthiohexanoyl CoA + H + Nicotinamide adenine dinucleotide phosphate reduced <=> R 3 Hydroxy 6 acetylthiohexanoyl CoA + NADP+ in the cytosol. R Hydroxyacyl CoANADP oxidoreductase, encoded by PP_1914.

Subsystem: PHAs Metabolism